One subsystem of Path2Models BMID000000142611, a genome-scale metabolic model of Chlamydia trachomatis L2b/UCH-2: 12 reactions and 15 genes.
The model assigns no subsystems; reactions are grouped by the KEGG pathway of their KEGG reaction, so a group may be only a fragment of its pathway. Arrows are two-way because the pipeline did not curate directions.

- 3-phospho-D-glycerate ⇌ 2-phospho-D-glycerate in the intracellular. 2-Phospho-D-glycerate 2,3-phosphomutase (EC 5.4.2.1, 5.4.2.4), encoded by L2BUCH2_00762 or MetaCyc_GJU4_763_MONOMER.
- H2O + phosphoenolpyruvate ⇌ 2-phospho-D-glycerate in the intracellular. 2-phospho-D-glycerate hydro-lyase (phosphoenolpyruvate-forming) (EC 4.2.1.11), encoded by L2BUCH2_00614 or MetaCyc_GJU4_618_MONOMER.
- H(+) + D-fructofuranose 1,6-bisphosphate(4-) + ADP ⇌ ATP + beta-D-fructofuranose 6-phosphate(2-) in the intracellular. ATP:D-fructose-6-phosphate 1-phosphotransferase (EC 2.7.1.11), encoded by L2BUCH2_00206.
- H2O + D-fructofuranose 1,6-bisphosphate(4-) ⇌ beta-D-fructofuranose 6-phosphate(2-) + phosphate in the intracellular. D-Fructose-1,6-bisphosphate 1-phosphohydrolase (EC 3.1.3.11), encoded by L2BUCH2_00206.
- H(+) + NADH(2-) + oxaloacetate ⇌ NAD(+) + (S)-malate in the intracellular. (S)-malate:NAD+ oxidoreductase (EC 1.1.1.299, 1.1.1.37, 1.1.1.38), encoded by L2BUCH2_00389.
- H(+) + oxaloacetate + phosphate ⇌ CO(2) + H2O + phosphoenolpyruvate in the intracellular. phosphate:oxaloacetate carboxy-lyase (adding phosphate;phosphoenolpyruvate-forming) (EC 4.1.1.31), encoded by L2BUCH2_00750.
- H(+) + CO(2) + reduced ferredoxin + acetyl-CoA(4-) ⇌ CoA + oxidized ferredoxin + pyruvate in the intracellular. pyruvate:ferredoxin 2-oxidoreductase (CoA-acetylating) (EC 1.2.7.-, 1.2.7.1), encoded by L2BUCH2_00250 or L2BUCH2_00251 or L2BUCH2_00252 or L2BUCH2_00584.
- H2O + pyruvate + ATP ⇌ 2 H(+) + AMP + phosphoenolpyruvate + phosphate in the intracellular. ATP:pyruvate,water phosphotransferase (EC 2.7.9.2), encoded by L2BUCH2_00342.
- D-fructofuranose 1,6-bisphosphate(4-) ⇌ D-glyceraldehyde 3-phosphate + glycerone phosphate in the intracellular. D-fructose-1,6-bisphosphate D-glyceraldehyde-3-phosphate-lyase (glycerone-phosphate-forming) (EC 4.1.2.13), encoded by MetaCyc_GJU4_226_MONOMER.
- (6R)-5,10-methylenetetrahydrofolate + H2O + glycine ⇌ L-serine + (6S)-5,6,7,8-tetrahydrofolate in the intracellular. 5,10-Methylenetetrahydrofolate:glycine hydroxymethyltransferase (EC 2.1.2.1), encoded by L2BUCH2_00450 or MetaCyc_GJU4_458_MONOMER.
- H2O + glycine + 5,10-methylenetetrahydromethanopterin(3-) ⇌ L-serine + 5,6,7,8-tetrahydromethanopterin(3-) in the intracellular. 5,10-methylenetetrahydromethanopterin:glycine hydroxymethyltransferase (EC 2.1.2.-, 2.1.2.1), encoded by L2BUCH2_00450.
- L-serine + glyoxylate ⇌ glycine + 3-hydroxypyruvate in the intracellular. L-Serine:glyoxylate aminotransferase (EC 2.6.1.45), encoded by L2BUCH2_00450.

Genes: L2BUCH2_00614, MetaCyc_GJU4_618_MONOMER, L2BUCH2_00762, MetaCyc_GJU4_763_MONOMER, L2BUCH2_00206, L2BUCH2_00389, L2BUCH2_00450, MetaCyc_GJU4_458_MONOMER, L2BUCH2_00250, L2BUCH2_00251, L2BUCH2_00252, L2BUCH2_00584, L2BUCH2_00750, L2BUCH2_00342, MetaCyc_GJU4_226_MONOMER

Subsystem: Methane metabolism